Biosynthesis of cofactors - Dietzia cinnamea
KEGG pathway dcd01240
Organism: Dietzia cinnamea (Prokaryotes > Bacteria > Actinomycetota > Dietzia)
Projected from a reference pathway through KEGG orthologs, so not all of it need apply to this organism.
Only part of this genome's gene assignments is listed here.
Class: Pathway map

[Coenzyme A biosynthesis, pantothenate => CoA (module M00120, complete in this genome)]
1) Pantothenate => D-4'-Phosphopantothenate. ATP + Pantothenate <=> ADP + D-4'-Phosphopantothenate (R03018, EC 2.7.1.33). Catalysed by type I pantothenate kinase: coaA (VYL96_10305).
2) D-4'-Phosphopantothenate => (R)-4'-Phosphopantothenoyl-L-cysteine. CTP + D-4'-Phosphopantothenate + L-Cysteine <=> CMP + Diphosphate + (R)-4'-Phosphopantothenoyl-L-cysteine (R04231, EC 6.3.2.5). Catalysed by phosphopantothenoylcysteine decarboxylase / phosphopantothenate---cysteine ligase: coaBC (VYL96_08255).
3) (R)-4'-Phosphopantothenoyl-L-cysteine => Pantetheine 4'-phosphate. (R)-4'-Phosphopantothenoyl-L-cysteine <=> Pantetheine 4'-phosphate + CO2 (R03269, EC 4.1.1.36). Catalysed by phosphopantothenoylcysteine decarboxylase / phosphopantothenate---cysteine ligase: coaBC.
4) Pantetheine 4'-phosphate => Dephospho-CoA. ATP + Pantetheine 4'-phosphate <=> Diphosphate + Dephospho-CoA (R03035, EC 2.7.7.3). Catalysed by pantetheine-phosphate adenylyltransferase: coaD (VYL96_09095).
5) Dephospho-CoA => CoA. ATP + Dephospho-CoA <=> ADP + CoA (R00130, EC 2.7.1.24). Catalysed by dephospho-CoA kinase: coaE (VYL96_06825).

[Lipoic acid biosynthesis, plants and bacteria, octanoyl-ACP => dihydrolipoyl-E2/H (module M00881, complete in this genome)]
1) Octanoyl-[acp] => [Lipoyl-carrier protein E2]-N6-octanoyl-L-lysine. Octanoyl-[acp] + Lipoyl-carrier protein E2 <=> [Lipoyl-carrier protein E2]-N6-octanoyl-L-lysine + Acyl-carrier protein (R12427, EC 2.3.1.181). Catalysed by lipoyl(octanoyl) transferase: lipB (VYL96_06020).
2) [Lipoyl-carrier protein E2]-N6-octanoyl-L-lysine => Enzyme N6-(dihydrolipoyl)lysine. [Lipoyl-carrier protein E2]-N6-octanoyl-L-lysine + [Fe-S] cluster scaffold protein carrying a [4Fe-4S]2+ cluster + 2 S-Adenosyl-L-methionine + 2 Reduced [2Fe-2S] ferredoxin + 8 H+ <=> Enzyme N6-(dihydrolipoyl)lysine + [Fe-S] cluster scaffold protein + 2 Hydrogen sulfide + 4 Fe2+ + 2 L-Methionine + 2 5'-Deoxyadenosine + 2 Oxidized [2Fe-2S] ferredoxin (R12423, EC 2.8.1.8). Catalysed by lipoyl synthase: lipA (VYL96_06015).
3) From the substrate of step 1: Octanoyl-[acp] => [Glycine cleavage system H]-N6-octanoyl-L-lysine. Octanoyl-[acp] + Glycine cleavage system H <=> [Glycine cleavage system H]-N6-octanoyl-L-lysine + Acyl-carrier protein (R12428, EC 2.3.1.181). Catalysed by lipoyl(octanoyl) transferase: lipB.
4) [Glycine cleavage system H]-N6-octanoyl-L-lysine => Dihydrolipoylprotein. [Glycine cleavage system H]-N6-octanoyl-L-lysine + [Fe-S] cluster scaffold protein carrying a [4Fe-4S]2+ cluster + 2 S-Adenosyl-L-methionine + 2 Reduced [2Fe-2S] ferredoxin + 8 H+ <=> Dihydrolipoylprotein + [Fe-S] cluster scaffold protein + 2 Hydrogen sulfide + 4 Fe2+ + 2 L-Methionine + 2 5'-Deoxyadenosine + 2 Oxidized [2Fe-2S] ferredoxin (R12424, EC 2.8.1.8). Catalysed by lipoyl synthase: lipA.

[Pantothenate biosynthesis, valine/L-aspartate => pantothenate (module M00119, complete in this genome)]
1) L-Valine <=> 3-Methyl-2-oxobutanoic acid. Reaction R01214.
2) 3-Methyl-2-oxobutanoic acid => 2-Dehydropantoate. 5,10-Methylenetetrahydrofolate + 3-Methyl-2-oxobutanoic acid + H2O <=> Tetrahydrofolate + 2-Dehydropantoate (R01226, EC 2.1.2.11). Catalysed by 3-methyl-2-oxobutanoate hydroxymethyltransferase: panB (VYL96_05960).
3) 2-Dehydropantoate => (R)-Pantoate. Reaction R02472.
4) New starting compound: L-Aspartate => beta-Alanine. L-Aspartate <=> beta-Alanine + CO2 (R00489, EC 4.1.1.11). Catalysed by aspartate 1-decarboxylase: panD (VYL96_02880).
5) (R)-Pantoate + beta-Alanine => Pantothenate. ATP + (R)-Pantoate + beta-Alanine <=> AMP + Diphosphate + Pantothenate (R02473, EC 6.3.2.1). Catalysed by pantoate--beta-alanine ligase: panC (VYL96_02875).

[Biotin biosynthesis, pimeloyl-ACP/CoA => biotin (module M00123, complete in this genome)]
1) Pimeloyl-[acyl-carrier protein] => 8-Amino-7-oxononanoate. Pimeloyl-[acyl-carrier protein] + L-Alanine <=> 8-Amino-7-oxononanoate + Acyl-carrier protein + CO2 (R10124, EC 2.3.1.47). Catalysed by 8-amino-7-oxononanoate synthase: VYL96_02280.
2) New starting compound: Pimeloyl-CoA => 8-Amino-7-oxononanoate. Pimeloyl-CoA + L-Alanine <=> 8-Amino-7-oxononanoate + CoA + CO2 (R03210, EC 2.3.1.47). Catalysed by 8-amino-7-oxononanoate synthase: VYL96_02280.
3) 8-Amino-7-oxononanoate => 7,8-Diaminononanoate. Reaction R03231.
4) 7,8-Diaminononanoate => Dethiobiotin. Reaction R03182.
5) Dethiobiotin => Biotin. Dethiobiotin + Sulfur donor + 2 S-Adenosyl-L-methionine + 2 e- + 2 H+ <=> Biotin + 2 L-Methionine + 2 5'-Deoxyadenosine (R01078, EC 2.8.1.6). Catalysed by biotin synthase: bioB (VYL96_02290).

[Adenine ribonucleotide biosynthesis, IMP => ADP,ATP (module M00049, complete in this genome)]
1) IMP => N6-(1,2-Dicarboxyethyl)-AMP. Reaction R01135.
2) N6-(1,2-Dicarboxyethyl)-AMP => AMP. N6-(1,2-Dicarboxyethyl)-AMP <=> Fumarate + AMP (R01083, EC 4.3.2.2). Catalysed by adenylosuccinate lyase: purB (VYL96_03700).
3) AMP => ADP. Reaction R00127 or R00333.
4) ADP => ATP. ATP + NDP <=> ADP + Nucleoside triphosphate (R00331, EC 2.7.4.6). Catalysed by nucleoside-diphosphate kinase: ndk (VYL96_05500).

[Heme biosynthesis, plants and bacteria, glutamate => heme (module M00121, partly present)]
1) L-Glutamate => L-Glutamyl-tRNA(Glu). tRNA(Glu) + L-Glutamate + ATP <=> L-Glutamyl-tRNA(Glu) + Diphosphate + AMP (R05578, EC 6.1.1.17). Catalysed by glutamyl-tRNA synthetase: gluQRS (VYL96_01890), gltX (VYL96_09230).
2) L-Glutamyl-tRNA(Glu) => (S)-4-Amino-5-oxopentanoate. Reaction R04109.
3) (S)-4-Amino-5-oxopentanoate => 5-Aminolevulinate. 5-Aminolevulinate <=> (S)-4-Amino-5-oxopentanoate (R02272, EC 5.4.3.8). Catalysed by glutamate-1-semialdehyde 2,1-aminomutase: hemL (VYL96_13270).
4) 5-Aminolevulinate => Porphobilinogen. 2 5-Aminolevulinate <=> Porphobilinogen + 2 H2O (R00036, EC 4.2.1.24). Catalysed by porphobilinogen synthase: hemB (VYL96_13295).
5) Porphobilinogen => Hydroxymethylbilane. 4 Porphobilinogen + H2O <=> Hydroxymethylbilane + 4 Ammonia (R00084, EC 2.5.1.61). Catalysed by hydroxymethylbilane synthase: hemC (VYL96_13305).
6) Hydroxymethylbilane => Uroporphyrinogen III. Reaction R03165.
7) Uroporphyrinogen III => Coproporphyrinogen III. Uroporphyrinogen III <=> Coproporphyrinogen III + 4 CO2 (R03197, EC 4.1.1.37). Catalysed by uroporphyrinogen decarboxylase: hemE (VYL96_08560).
8) Coproporphyrinogen III => Protoporphyrinogen IX. Reaction R03220 or R06895.
9) Protoporphyrinogen IX => Protoporphyrin. Protoporphyrinogen IX + 3 Oxygen <=> Protoporphyrin + 3 Hydrogen peroxide (R03222, EC 1.3.3.4). Catalysed by protoporphyrinogen/coproporphyrinogen III oxidase: hemG (VYL96_08555).
10) Protoporphyrin => Heme. Reaction R00310.

[Heme biosynthesis, bacteria, glutamyl-tRNA => coproporphyrin III => heme (module M00926, partly present)]
1) L-Glutamyl-tRNA(Glu) => (S)-4-Amino-5-oxopentanoate. Reaction R04109.
2) (S)-4-Amino-5-oxopentanoate => 5-Aminolevulinate. Reaction R02272 (hemL), as in step 3 of module M00121.
3) 5-Aminolevulinate => Porphobilinogen. Reaction R00036 (hemB), as in step 4 of module M00121.
4) Porphobilinogen => Hydroxymethylbilane. Reaction R00084 (hemC), as in step 5 of module M00121.
5) Hydroxymethylbilane => Uroporphyrinogen III. Reaction R03165.
6) Uroporphyrinogen III => Coproporphyrinogen III. Reaction R03197 (hemE), as in step 7 of module M00121.
7) Coproporphyrinogen III => Coproporphyrin III. Coproporphyrinogen III + 3 Oxygen <=> Coproporphyrin III + 3 Hydrogen peroxide (R04178, EC 1.3.3.15). Catalysed by protoporphyrinogen/coproporphyrinogen III oxidase: hemG.
8) Coproporphyrin III => Fe-coproporphyrin III. Reaction R11329.
9) Fe-coproporphyrin III => Heme. Fe-coproporphyrin III + 2 Hydrogen peroxide <=> Heme + 2 CO2 + 4 H2O (R11522, EC 1.3.98.5). Catalysed by hydrogen peroxide-dependent heme synthase: hemQ (VYL96_08550).

[Thiamine biosynthesis, prokaryotes, AIR (+ DXP/glycine) => TMP/TPP (module M00895, partly present)]
1) Sulfur-carrier protein => Adenylyl-[sulfur-carrier protein]. Reaction R07459.
2) Adenylyl-[sulfur-carrier protein] => Thiocarboxy-[sulfur-carrier protein]. Reaction R07461.
3) New starting compound: Glycine => Iminoglycine. Glycine + Oxygen <=> Iminoglycine + Hydrogen peroxide (R07463, EC 1.4.3.19). Catalysed by glycine oxidase: thiO (VYL96_13735).
4) 1-Deoxy-D-xylulose 5-phosphate + Iminoglycine + Thiocarboxy-[sulfur-carrier protein] => 2-[(2R,5Z)-2-Carboxy-4-methylthiazol-5(2H)-ylidene]ethyl phosphate. Reaction R10247.
5) 2-[(2R,5Z)-2-Carboxy-4-methylthiazol-5(2H)-ylidene]ethyl phosphate => 2-(2-Carboxy-4-methylthiazol-5-yl)ethyl phosphate. Reaction R09977.
6) New starting compound: Aminoimidazole ribotide => 4-Amino-2-methyl-5-(phosphooxymethyl)pyrimidine. Aminoimidazole ribotide + S-Adenosyl-L-methionine <=> 4-Amino-2-methyl-5-(phosphooxymethyl)pyrimidine + 5'-Deoxyadenosine + L-Methionine + Formate + CO (R03472, EC 4.1.99.17). Catalysed by phosphomethylpyrimidine synthase: thiC (VYL96_00790).
7) 4-Amino-2-methyl-5-(phosphooxymethyl)pyrimidine => 4-Amino-5-hydroxymethyl-2-methylpyrimidine diphosphate. ATP + 4-Amino-2-methyl-5-(phosphooxymethyl)pyrimidine <=> ADP + 4-Amino-5-hydroxymethyl-2-methylpyrimidine diphosphate (R04509, EC 2.7.4.7). Catalysed by hydroxymethylpyrimidine/phosphomethylpyrimidine kinase: thiD (VYL96_06935), thiD (VYL96_16930).
8) 4-Amino-5-hydroxymethyl-2-methylpyrimidine diphosphate + 2-(2-Carboxy-4-methylthiazol-5-yl)ethyl phosphate => Thiamin monophosphate. 4-Amino-5-hydroxymethyl-2-methylpyrimidine diphosphate + 2-(2-Carboxy-4-methylthiazol-5-yl)ethyl phosphate <=> Thiamin monophosphate + Diphosphate + CO2 (R10712, EC 2.5.1.3). Catalysed by thiamine-phosphate pyrophosphorylase: thiE (VYL96_13740), thiE (VYL96_15275).
9) Thiamin monophosphate => Thiamin diphosphate. ATP + Thiamin monophosphate <=> ADP + Thiamin diphosphate (R00617, EC 2.7.4.16). Catalysed by thiamine-monophosphate kinase: thiL (VYL96_09130).

[NAD biosynthesis, aspartate => quinolinate => NAD (module M00115, partly present)]
1) L-Aspartate => Iminoaspartate. Reaction R00481 or R07410 or R07407.
2) Iminoaspartate => Quinolinate. Quinolinate + 2 H2O + Orthophosphate <=> Iminoaspartate + Glycerone phosphate (R04292, EC 2.5.1.72). Catalysed by quinolinate synthase: nadA (VYL96_06470).
3) Quinolinate => Nicotinate D-ribonucleotide. Nicotinate D-ribonucleotide + Diphosphate + CO2 <=> Quinolinate + 5-Phospho-alpha-D-ribose 1-diphosphate (R03348, EC 2.4.2.19). Catalysed by nicotinate-nucleotide pyrophosphorylase (carboxylating): nadC (VYL96_06475).
4) Nicotinate D-ribonucleotide => Deamino-NAD+. ATP + Nicotinate D-ribonucleotide <=> Diphosphate + Deamino-NAD+ (R03005, EC 2.7.7.18). Catalysed by nicotinate-nucleotide adenylyltransferase: nadD (VYL96_05600).
5) Deamino-NAD+ => NAD+. ATP + Deamino-NAD+ + Ammonia <=> AMP + Diphosphate + NAD+ (R00189, EC 6.3.1.5). Catalysed by NAD+ synthase: nadE (VYL96_05105).

[Pyrimidine ribonucleotide biosynthesis, UMP => UDP/UTP,CDP/CTP (module M00052, partly present)]
1) UMP <=> UDP. ATP + UMP <=> ADP + UDP (R00158, EC 2.7.4.22). Catalysed by uridylate kinase: pyrH (VYL96_08935).
2) UDP <=> UTP. ATP + UDP <=> ADP + UTP (R00156, EC 2.7.4.6). Catalysed by nucleoside-diphosphate kinase: ndk.
3) UTP => CTP. Reaction R00571 or R00573.
4) CTP <=> CDP. ATP + CDP <=> ADP + CTP (R00570, EC 2.7.4.6). Catalysed by nucleoside-diphosphate kinase: ndk.

[Further reactions]
  Cobalt-dihydro-precorrin 6 => Cobalt-precorrin 7. Cobalt-dihydro-precorrin 6 + S-Adenosyl-L-methionine <=> Cobalt-precorrin 7 + S-Adenosyl-L-homocysteine + CO2 (R07774, EC 2.1.1.196). Catalysed by precorrin-6B C5,15-methyltransferase / cobalt-precorrin-6B C5,C15-methyltransferase: cbiE (VYL96_16080).
  Cobalt-precorrin 7 => Cobalt-precorrin 8. Cobalt-precorrin 7 + S-Adenosyl-L-methionine <=> Cobalt-precorrin 8 + S-Adenosyl-L-homocysteine (R07775, EC 2.1.1.289). Catalysed by precorrin-6B C5,15-methyltransferase / cobalt-precorrin-6B C5,C15-methyltransferase: cbiE.
  Cobalt-precorrin 8 <=> Cobyrinate (R05814, EC 5.4.99.60). Catalysed by precorrin-8X/cobalt-precorrin-8 methylmutase: VYL96_15895.
  Isochorismate => 2-Succinyl-5-enolpyruvyl-6-hydroxy-3-cyclohexene-1-carboxylate. Isochorismate + 2-Oxoglutarate <=> 2-Succinyl-5-enolpyruvyl-6-hydroxy-3-cyclohexene-1-carboxylate + CO2 (R08165, EC 2.2.1.9). Catalysed by 2-succinyl-5-enolpyruvyl-6-hydroxy-3-cyclohexene-1-carboxylate synthase: menD (VYL96_12245).
  2-Succinylbenzoate => 2-Succinylbenzoyl-CoA. ATP + 2-Succinylbenzoate + CoA <=> AMP + Diphosphate + 2-Succinylbenzoyl-CoA (R04030, EC 6.2.1.26). Catalysed by o-succinylbenzoate---CoA ligase: menE (VYL96_12290).
  2-Succinylbenzoyl-CoA => 1,4-Dihydroxy-2-naphthoyl-CoA. 2-Succinylbenzoyl-CoA <=> 1,4-Dihydroxy-2-naphthoyl-CoA + H2O (R07263, EC 4.1.3.36). Catalysed by naphthoate synthase: VYL96_12285.
  Precorrin 5 => Precorrin 6X. Precorrin 6X + Acetate + S-Adenosyl-L-homocysteine <=> Precorrin 5 + S-Adenosyl-L-methionine + H2O (R05219, EC 2.1.1.152). Catalysed by precorrin-6A synthase: cobF (VYL96_15875).
  Precorrin 6Y => Precorrin 8X. 2 S-Adenosyl-L-methionine + Precorrin 6Y <=> 2 S-Adenosyl-L-homocysteine + Precorrin 8X + CO2 (R05149, EC 2.1.1.132). Catalysed by precorrin-6B C5,15-methyltransferase / cobalt-precorrin-6B C5,C15-methyltransferase: cbiE.
  Precorrin 8X <=> Hydrogenobyrinate (R05177, EC 5.4.99.61). Catalysed by precorrin-8X/cobalt-precorrin-8 methylmutase: VYL96_15895.
  Hydrogenobyrinate a,c diamide => Cob(II)yrinate a,c diamide. Hydrogenobyrinate a,c diamide + Cobalt ion + ATP + H2O <=> Cob(II)yrinate a,c diamide + Orthophosphate + ADP + H+ (R05227, EC 6.6.1.2). Catalysed by cobaltochelatase CobN: cobN (VYL96_15880).
  3-Ketoglutaryl-[acp] methyl ester => 3-Hydroxyglutaryl-[acp] methyl ester. 3-Ketoglutaryl-[acp] methyl ester + NADPH + H+ <=> 3-Hydroxyglutaryl-[acp] methyl ester + NADP+ (R10116, EC 1.1.1.100). Catalysed by 3-oxoacyl-[acyl-carrier protein] reductase: VYL96_14195.
  3-Ketopimeloyl-[acp] methyl ester => 3-Hydroxypimeloyl-[acp] methyl ester. 3-Ketopimeloyl-[acp] methyl ester + NADPH + H+ <=> 3-Hydroxypimeloyl-[acp] methyl ester + NADP+ (R10120, EC 1.1.1.100). Catalysed by 3-oxoacyl-[acyl-carrier protein] reductase: VYL96_14195.
  2,5-Diamino-6-(5-phospho-D-ribosylamino)pyrimidin-4(3H)-one => 5-Amino-6-(5'-phosphoribosylamino)uracil. 2,5-Diamino-6-(5-phospho-D-ribosylamino)pyrimidin-4(3H)-one + H2O <=> 5-Amino-6-(5'-phosphoribosylamino)uracil + Ammonia (R03459, EC 3.5.4.26). Catalysed by diaminohydroxyphosphoribosylaminopyrimidine deaminase / 5-amino-6-(5-phosphoribosylamino)uracil reductase: ribD (VYL96_08220).
  5-Amino-6-(5'-phosphoribosylamino)uracil => 5-Amino-6-(5'-phospho-D-ribitylamino)uracil. 5-Amino-6-(5'-phospho-D-ribitylamino)uracil + NADP+ <=> 5-Amino-6-(5'-phosphoribosylamino)uracil + NADPH + H+ (R03458, EC 1.1.1.193). Catalysed by diaminohydroxyphosphoribosylaminopyrimidine deaminase / 5-amino-6-(5-phosphoribosylamino)uracil reductase: ribD.
  5-Amino-6-(1-D-ribitylamino)uracil + L-3,4-Dihydroxybutan-2-one 4-phosphate => 6,7-Dimethyl-8-(D-ribityl)lumazine. 5-Amino-6-(1-D-ribitylamino)uracil + L-3,4-Dihydroxybutan-2-one 4-phosphate <=> 6,7-Dimethyl-8-(D-ribityl)lumazine + 2 H2O + Orthophosphate (R04457, EC 2.5.1.78). Catalysed by 6,7-dimethyl-8-ribityllumazine synthase: ribH (VYL96_08205).
  Demethylmenaquinol => Menaquinol. Demethylmenaquinol + S-Adenosyl-L-methionine <=> Menaquinol + S-Adenosyl-L-homocysteine (R09736, EC 2.1.1.163). Catalysed by demethylmenaquinone methyltransferase / 2-methoxy-6-polyprenyl-1,4-benzoquinol methylase: VYL96_12230.
  2-Methoxy-6-all-trans-polyprenyl-1,4-benzoquinol => 5-Methoxy-2-methyl-3-(all-trans-polyprenyl)benzene-1,4-diol. S-Adenosyl-L-methionine + 2-Methoxy-6-all-trans-polyprenyl-1,4-benzoquinol <=> S-Adenosyl-L-homocysteine + 5-Methoxy-2-methyl-3-(all-trans-polyprenyl)benzene-1,4-diol (R09737, EC 2.1.1.201). Catalysed by demethylmenaquinone methyltransferase / 2-methoxy-6-polyprenyl-1,4-benzoquinol methylase: VYL96_12230.
  Cob(II)yrinate a,c diamide => Adenosyl cobyrinate a,c diamide. 2 ATP + 2 Cob(II)yrinate a,c diamide + [Reduced NADPH---hemoprotein reductase] <=> 2 Triphosphate + 2 Adenosyl cobyrinate a,c diamide + [Oxidized NADPH---hemoprotein reductase] (R12184, EC 2.5.1.17). Catalysed by cob(I)alamin adenosyltransferase: cobO (VYL96_16090).
  Dimethylbenzimidazole => N1-(5-Phospho-alpha-D-ribosyl)-5,6-dimethylbenzimidazole. Nicotinate D-ribonucleotide + Dimethylbenzimidazole <=> Nicotinate + N1-(5-Phospho-alpha-D-ribosyl)-5,6-dimethylbenzimidazole + H+ (R04148, EC 2.4.2.21). Catalysed by nicotinate-nucleotide--dimethylbenzimidazole phosphoribosyltransferase: cobT (VYL96_06055).
  D-Fructose 6-phosphate => D-Mannose 6-phosphate. D-Mannose 6-phosphate <=> D-Fructose 6-phosphate (R00772, EC 5.3.1.8). Catalysed by mannose-6-phosphate isomerase: manA (VYL96_04785).
  D-Mannose 1-phosphate => GDP-mannose. GTP + D-Mannose 1-phosphate <=> Diphosphate + GDP-mannose (R00885, EC 2.7.7.13). Catalysed by mannose-1-phosphate guanylyltransferase: VYL96_04745.
  7,8-Dihydroneopterin => 6-(Hydroxymethyl)-7,8-dihydropterin. 7,8-Dihydroneopterin <=> Glycolaldehyde + 6-(Hydroxymethyl)-7,8-dihydropterin (R03504, EC 4.1.2.25). Catalysed by 7,8-dihydroneopterin aldolase/epimerase/oxygenase: folB (VYL96_02850).
  6-(Hydroxymethyl)-7,8-dihydropterin => Dihydropteroate. 6-(Hydroxymethyl)-7,8-dihydropterin + 4-Aminobenzoate <=> Dihydropteroate + H2O (R03066, EC 2.5.1.15). Catalysed by dihydropteroate synthase: folP (VYL96_02845).
  6-Hydroxymethyl-7,8-dihydropterin diphosphate => Dihydropteroate. 6-Hydroxymethyl-7,8-dihydropterin diphosphate + 4-Aminobenzoate <=> Diphosphate + Dihydropteroate (R03067, EC 2.5.1.15). Catalysed by dihydropteroate synthase: folP.
  Dihydropteroate => Dihydrofolate. ATP + Dihydropteroate + L-Glutamate <=> ADP + Orthophosphate + Dihydrofolate (R02237, EC 6.3.2.12, 6.3.2.17). Catalysed by dihydrofolate synthase / folylpolyglutamate synthase: VYL96_05490.
  2-Oxo-3-hydroxy-4-phosphobutanoate <=> O-Phospho-4-hydroxy-L-threonine. O-Phospho-4-hydroxy-L-threonine + 2-Oxoglutarate <=> 2-Oxo-3-hydroxy-4-phosphobutanoate + L-Glutamate (R05085, EC 2.6.1.52). Catalysed by phosphoserine aminotransferase: serC (VYL96_04175).
  L-Glutamine => Carbamoyl phosphate. 2 ATP + L-Glutamine + HCO3- + H2O <=> 2 ADP + Orthophosphate + L-Glutamate + Carbamoyl phosphate (R00575, EC 6.3.5.5). Catalysed by carbamoyl-phosphate synthase large subunit: carB (VYL96_08280); carbamoyl-phosphate synthase small subunit: carA (VYL96_08285).
  N-Carbamoyl-L-aspartate => (S)-Dihydroorotate. (S)-Dihydroorotate + H2O <=> N-Carbamoyl-L-aspartate (R01993, EC 3.5.2.3). Catalysed by dihydroorotase: VYL96_08295.
  Orotate + 5-Phospho-alpha-D-ribose 1-diphosphate => Orotidine 5'-phosphate. Orotidine 5'-phosphate + Diphosphate <=> Orotate + 5-Phospho-alpha-D-ribose 1-diphosphate (R01870, EC 2.4.2.10). Catalysed by orotate phosphoribosyltransferase: pyrE (VYL96_13995).
  Orotidine 5'-phosphate => UMP. Orotidine 5'-phosphate <=> UMP + CO2 (R00965, EC 4.1.1.23). Catalysed by orotidine-5'-phosphate decarboxylase: pyrF (VYL96_08275).
  (2S)-2-Phospholactate => (2S)-Lactyl-2-diphospho-5'-guanosine. (2S)-2-Phospholactate + GTP <=> (2S)-Lactyl-2-diphospho-5'-guanosine + Diphosphate (R09397, EC 2.7.7.68). Catalysed by 2-phospho-L-lactate/phosphoenolpyruvate guanylyltransferase: cofC (VYL96_09150).
  (2S)-Lactyl-2-diphospho-5'-guanosine + 7,8-Didemethyl-8-hydroxy-5-deazariboflavin => Coenzyme F420-0. 7,8-Didemethyl-8-hydroxy-5-deazariboflavin + (2S)-Lactyl-2-diphospho-5'-guanosine <=> Coenzyme F420-0 + GMP (R09398, EC 2.7.8.28). Catalysed by LPPG:FO 2-phospho-L-lactate transferase: cofD (VYL96_04755).
  GTP => (8S)-3',8-Cyclo-7,8-dihydroguanosine 5'-triphosphate. GTP + S-Adenosyl-L-methionine + Reduced acceptor <=> (8S)-3',8-Cyclo-7,8-dihydroguanosine 5'-triphosphate + 5'-Deoxyadenosine + L-Methionine + Acceptor (R09394, EC 4.1.99.22). Catalysed by GTP 3',8-cyclase: moaA (VYL96_01135).
  (8S)-3',8-Cyclo-7,8-dihydroguanosine 5'-triphosphate => Precursor Z. (8S)-3',8-Cyclo-7,8-dihydroguanosine 5'-triphosphate + H2O <=> Precursor Z + Diphosphate (R11372, EC 4.6.1.17). Catalysed by cyclic pyranopterin monophosphate synthase: moaCB (VYL96_01080).
  Tetrahydrofolate => 5,10-Methylenetetrahydrofolate. 5,10-Methylenetetrahydrofolate + Glycine + H2O <=> Tetrahydrofolate + L-Serine (R00945, EC 2.1.2.1). Catalysed by glycine hydroxymethyltransferase: glyA (VYL96_10300).
  D-Ribose 5-phosphate + D-Glyceraldehyde 3-phosphate + L-Glutamine => Pyridoxal phosphate. D-Ribose 5-phosphate + D-Glyceraldehyde 3-phosphate + L-Glutamine <=> Pyridoxal phosphate + L-Glutamate + 3 H2O + Orthophosphate (R10089, EC 4.3.3.6). Catalysed by pyridoxal 5'-phosphate synthase pdxS subunit: pdxS (VYL96_08455); pyridoxal 5'-phosphate synthase pdxT subunit: pdxT (VYL96_08445).
  GTP => 7,8-Dihydroneopterin 3'-triphosphate. GTP + H2O <=> 7,8-Dihydroneopterin 3'-triphosphate + Formate (R00424, EC 3.5.4.16). Catalysed by GTP cyclohydrolase IA: folE (VYL96_02840).
  4-Methyl-5-(2-phosphooxyethyl)thiazole + 4-Amino-5-hydroxymethyl-2-methylpyrimidine diphosphate => Thiamin monophosphate. 4-Amino-5-hydroxymethyl-2-methylpyrimidine diphosphate + 4-Methyl-5-(2-phosphooxyethyl)thiazole <=> Diphosphate + Thiamin monophosphate (R03223, EC 2.5.1.3). Catalysed by thiamine-phosphate pyrophosphorylase: thiE.
  Tetrahydrofolate <=> THF-L-glutamate. ATP + Tetrahydrofolate + L-Glutamate <=> ADP + Orthophosphate + THF-L-glutamate (R00942, EC 6.3.2.17). Catalysed by dihydrofolate synthase / folylpolyglutamate synthase: VYL96_05490.
  Thiamine => 5-(2-Hydroxyethyl)-4-methylthiazole + 4-Amino-5-hydroxymethyl-2-methylpyrimidine. Thiamine + H2O <=> 4-Amino-5-hydroxymethyl-2-methylpyrimidine + 5-(2-Hydroxyethyl)-4-methylthiazole + H+ (R02133, EC 3.5.99.2). Catalysed by thiaminase (transcriptional activator TenA): VYL96_01110.
  4-Amino-5-hydroxymethyl-2-methylpyrimidine => 4-Amino-2-methyl-5-(phosphooxymethyl)pyrimidine. ATP + 4-Amino-5-hydroxymethyl-2-methylpyrimidine <=> ADP + 4-Amino-2-methyl-5-(phosphooxymethyl)pyrimidine (R03471, EC 2.7.1.49). Catalysed by hydroxymethylpyrimidine/phosphomethylpyrimidine kinase: thiD.
  5-(2-Hydroxyethyl)-4-methylthiazole => 4-Methyl-5-(2-phosphooxyethyl)thiazole. ATP + 5-(2-Hydroxyethyl)-4-methylthiazole <=> ADP + 4-Methyl-5-(2-phosphooxyethyl)thiazole (R04448, EC 2.7.1.50). Catalysed by hydroxyethylthiazole kinase: thiM (VYL96_15270).
  Enzyme N6-(dihydrolipoyl)lysine <=> Enzyme N6-(lipoyl)lysine. Enzyme N6-(dihydrolipoyl)lysine + NAD+ <=> Enzyme N6-(lipoyl)lysine + NADH + H+ (R07618, EC 1.8.1.4). Catalysed by dihydrolipoyl dehydrogenase: lpdA (VYL96_13550).
  L-Methionine => S-Adenosyl-L-methionine. Orthophosphate + Diphosphate + S-Adenosyl-L-methionine <=> ATP + L-Methionine + H2O (R00177, EC 2.5.1.6). Catalysed by S-adenosylmethionine synthetase: metK (VYL96_08250).
  Cob(I)alamin => Cobamide coenzyme. ATP + Cob(I)alamin <=> Triphosphate + Cobamide coenzyme (R01492, EC 2.5.1.17). Catalysed by cob(I)alamin adenosyltransferase: cobO.
  THF-polyglutamate <=> THF-polyglutamate. ATP + THF-polyglutamate(n) + L-Glutamate <=> ADP + Orthophosphate + THF-polyglutamate(n+1) (R04241, EC 6.3.2.17). Catalysed by dihydrofolate synthase / folylpolyglutamate synthase: VYL96_05490.

[Other genes on the map]
  folK (VYL96_02855): 2-amino-4-hydroxy-6-hydroxymethyldihydropteridine diphosphokinase [K00950; EC 2.7.6.3]

[Modules complete in this genome]
  Adenine ribonucleotide biosynthesis, IMP => ADP,ATP (M00049)
  Pantothenate biosynthesis, valine/L-aspartate => pantothenate (M00119)
  Coenzyme A biosynthesis, pantothenate => CoA (M00120)
  Biotin biosynthesis, pimeloyl-ACP/CoA => biotin (M00123)
  Lipoic acid biosynthesis, plants and bacteria, octanoyl-ACP => dihydrolipoyl-E2/H (M00881)
  Pyridoxal phosphate biosynthesis, R5P + glyceraldehyde-3P + glutamine => pyridoxal-P (M00916)
